One subsystem of AGORA2 Streptococcus agalactiae CCUG 49087, a genome-scale metabolic model of Streptococcus agalactiae CCUG 49087, version 2.01: 17 reactions and 27 genes.

- 5-Dehydro-D-gluconate + proton + Nicotinamide adenine dinucleotide phosphate - reduced <=> D-gluconate + Nicotinamide adenine dinucleotide phosphate in the cytosol. 5-dehydro-D-gluconate reductase (EC 1.1.1.69), encoded by dhuD [WP_000139173.1].
- ATP + 2-deoxy-D-ribose => 2-deoxy-D-ribose 5-phosphate(2-) + ADP + proton in the cytosol. Deoxyribokinase (EC 2.7.1.15), encoded by WP_000065861.1 or SAG0079_RS115945.
- 2-deoxy-D-ribose 5-phosphate(2-) <=> Acetaldehyde + Glyceraldehyde 3-phosphate in the cytosol. 2-Deoxy-D-ribose-5-phosphate acetaldehyde-lyase (EC 4.1.2.4), encoded by SAG0079_RS113025.
- 2-Dehydro-3-deoxy-D-gluconate 6-phosphate <=> Glyceraldehyde 3-phosphate + Pyruvate in the cytosol. 2-dehydro-3-deoxy-D-gluconate-6-phosphate (EC 4.1.2.14), encoded by 1154818.3.1118_1.peg or 1154818.3.960_1.peg.
- Glyceraldehyde 3-phosphate + Sedoheptulose 7-phosphate <=> D-Erythrose 4-phosphate + D-Fructose 6-phosphate in the cytosol. Transaldolase (EC 2.2.1.2), encoded by 1154818.3.1162_41.peg.
- Sedoheptulose 1,7-bisphosphate <=> Dihydroxyacetone phosphate + D-Erythrose 4-phosphate in the cytosol. Sedoheptulose 1,7-bisphosphate D-glyceraldehyde-3-phosphate-lyase (EC 4.1.2.13), encoded by SAG0079_RS115905.
- D-Erythrose 4-phosphate + D-xylulose 5-phosphate(2-) <=> D-Fructose 6-phosphate + Glyceraldehyde 3-phosphate in the cytosol. Transketolase (EC 2.2.1.1), encoded by 1154818.3.1546_42.peg or 1154818.3.383_44.peg or 1154818.3.384_43.peg.
- alpha-D-Ribose 5-phosphate + D-xylulose 5-phosphate(2-) <=> Glyceraldehyde 3-phosphate + Sedoheptulose 7-phosphate in the cytosol. Transketolase (EC 2.2.1.1), encoded by 1154818.3.1546_42.peg or 1154818.3.383_44.peg or 1154818.3.384_43.peg.
- ATP + Sedoheptulose 7-phosphate => ADP + proton + Sedoheptulose 1,7-bisphosphate in the cytosol. ATPSedoheptulose 7-phosphate 1-phosphotransferase (EC 2.7.1.11), encoded by (SAG0079_RS111270 or WP_000820830.1) or SAG0079_RS114805.
- Sedoheptulose + ATP <=> Sedoheptulose 1-phosphate + ADP + proton in the cytosol. ATP:Sedoheptulose 1-Phosphotransferase (EC 2.7.1.3), encoded by SAG0079_RS111315.
- ATP + D-ribose => ADP + proton + alpha-D-Ribose 5-phosphate in the cytosol. Ribokinase (EC 2.7.1.15), encoded by SAG0079_RS115945 or WP_000065861.1.
- ATP + alpha-D-Ribose 5-phosphate <=> AMP + proton + 5-Phospho-alpha-D-ribose 1-diphosphate in the cytosol. Phosphoribosylpyrophosphate Synthetase (EC 2.7.6.1), encoded by SAG0079_RS112050 or SAG0079_RS116610.
- alpha-D-Ribose 5-phosphate <=> D-ribulose 5-phosphate(2-) in the cytosol. Ribose-5-Phosphate Isomerase (EC 5.3.1.6), encoded by 1154818.3.892_39.peg.
- D-ribulose 5-phosphate(2-) <=> D-xylulose 5-phosphate(2-) in the cytosol. Ribulose 5-Phosphate 3-Epimerase (EC 5.1.3.1), encoded by (rpe [WP_000106173.1] or SAG0079_RS113720) or (WP_000139163.1 or SAG0079_RS116065).
- hydrogenphosphate + D-xylulose 5-phosphate(2-) => Acetyl phosphate + Glyceraldehyde 3-phosphate + Water in the cytosol. D-Xylulose 5-phosphate D-glyceraldehyde-3-phosphate-lyase (EC 4.1.2.22), encoded by SAG0079_RS114670 or WP_001288407.1.
- ATP + D-ribulose => ADP + proton + D-ribulose 5-phosphate(2-) in the cytosol. D-Ribulokinase (EC 2.7.1.47), encoded by WP_000280415.1 or SAG0079_RS119555.
- ATP + D-xylulose => ADP + proton + D-xylulose 5-phosphate(2-) in the cytosol. Xylulokinase (EC 2.7.1.17), encoded by SAG0079_RS114690.

Subsystem: Pentose phosphate pathway